Geraniol degradation in Erwinia amylovora (strain ATCC 49946 / CCPPB 0273 / Ea273 / 27-3)
Subsystem of Path2Models BMID000000140646, a genome-scale metabolic model of Erwinia amylovora (strain ATCC 49946 / CCPPB 0273 / Ea273 / 27-3). It holds 4 reactions and 4 genes.
The model assigns no subsystems; reactions are grouped by the KEGG pathway of their KEGG reaction, so a group may be only a fragment of its pathway. Arrows are two-way because the pipeline did not curate directions.

reaction | equation | compartment | EC | gene rule | PMID
MNXR17834_i: 3-methylcrotonyl-CoA:acetyl-CoA C-acyltransferase | CoA + 5-methyl-3-oxo-4-hexenoyl-CoA <=> acetyl-CoA(4-) + 3-methylbut-2-enoyl-CoA | intracellular | 2.3.1.16 | EAM_0212 or EAM_2347 | -
MNXR60653_i: 7-methyl-3-oxo-6-octenoyl-CoA:acetyl-CoA C-acyltransferase | CoA + 7-methyl-3-oxooct-6-enoyl-CoA OK <=> acetyl-CoA(4-) + 5-methylhex-4-enoyl-CoA | intracellular | 2.3.1.-, 2.3.1.16 | EAM_0212 or EAM_2347 | -
MNXR17833_i: 3-hydroxy-5-methylhex-4-enoyl-CoA:NAD+ oxidoreductase | H(+) + NADH(2-) + 5-methyl-3-oxo-4-hexenoyl-CoA <=> 3-hydroxy-5-methylhex-4-enoyl-CoA + NAD(+) | intracellular | 1.1.1.35 | EAM_0213 or EAM_2346 | -
MNXR17832_i: 3-hydroxy-5-methylhex-4-enoyl-CoA hydro-lyase | H2O + (2E)-5-methylhexa-2,4-dienoyl-CoA <=> 3-hydroxy-5-methylhex-4-enoyl-CoA | intracellular | 4.2.1.-, 4.2.1.17 | EAM_0213 or EAM_2346 | -

Genes: EAM_0212, EAM_2347, EAM_0213, EAM_2346